A KEGG organism pathway
Organism: Arthrobacter sp. ERGS1:01 (Prokaryotes > Bacteria > Actinomycetota > Arthrobacter)
Projected from a reference pathway through KEGG orthologs, so not all of it need apply to this organism.

## Reaction sequence 1
1. Pyruvate => (S)-2-Acetolactate. (S)-2-Acetolactate + CO2 <=> 2 Pyruvate (R00226, EC 2.2.1.6). Catalysed by acetolactate synthase I/II/III large subunit: AL755_04925, AL755_15265; acetolactate synthase I/III small subunit: AL755_15260.
2. (S)-2-Acetolactate <=> 3-Hydroxy-3-methyl-2-oxobutanoic acid (R05071, EC 1.1.1.86). Catalysed by ketol-acid reductoisomerase: AL755_15255.
3. 3-Hydroxy-3-methyl-2-oxobutanoic acid => (R)-2,3-Dihydroxy-3-methylbutanoate. (R)-2,3-Dihydroxy-3-methylbutanoate + NADP+ <=> 3-Hydroxy-3-methyl-2-oxobutanoic acid + NADPH + H+ (R04440, EC 1.1.1.86). Catalysed by ketol-acid reductoisomerase: AL755_15255.
Alternative to steps 2-3: (S)-2-Acetolactate => (R)-2,3-Dihydroxy-3-methylbutanoate. (R)-2,3-Dihydroxy-3-methylbutanoate + NADP+ <=> (S)-2-Acetolactate + NADPH + H+ (R04439, EC 1.1.1.86). Catalysed by ketol-acid reductoisomerase: AL755_15255.
4. (R)-2,3-Dihydroxy-3-methylbutanoate => 3-Methyl-2-oxobutanoic acid. (R)-2,3-Dihydroxy-3-methylbutanoate <=> 3-Methyl-2-oxobutanoic acid + H2O (R04441, EC 4.2.1.9). Catalysed by dihydroxy-acid dehydratase: AL755_01580, AL755_15270.
5. 3-Methyl-2-oxobutanoic acid <=> L-Valine. L-Valine + 2-Oxoglutarate <=> 3-Methyl-2-oxobutanoic acid + L-Glutamate (R01214, EC 2.6.1.42). Catalysed by branched-chain amino acid aminotransferase: AL755_04385, AL755_15165.
6. New starting compound: 2-Oxobutanoate => (S)-2-Aceto-2-hydroxybutanoate. Pyruvate + 2-Oxobutanoate <=> (S)-2-Aceto-2-hydroxybutanoate + CO2 (R08648, EC 2.2.1.6). Catalysed by acetolactate synthase I/II/III large subunit: AL755_04925, AL755_15265; acetolactate synthase I/III small subunit: AL755_15260.
7. (S)-2-Aceto-2-hydroxybutanoate <=> (R)-3-Hydroxy-3-methyl-2-oxopentanoate (R05069, EC 1.1.1.86). Catalysed by ketol-acid reductoisomerase: AL755_15255.
8. (R)-3-Hydroxy-3-methyl-2-oxopentanoate => (R)-2,3-Dihydroxy-3-methylpentanoate. (R)-2,3-Dihydroxy-3-methylpentanoate + NADP+ <=> (R)-3-Hydroxy-3-methyl-2-oxopentanoate + NADPH + H+ (R05068, EC 1.1.1.86). Catalysed by ketol-acid reductoisomerase: AL755_15255.
9. (R)-2,3-Dihydroxy-3-methylpentanoate => (S)-3-Methyl-2-oxopentanoic acid. (R)-2,3-Dihydroxy-3-methylpentanoate <=> (S)-3-Methyl-2-oxopentanoic acid + H2O (R05070, EC 4.2.1.9). Catalysed by dihydroxy-acid dehydratase: AL755_01580, AL755_15270.
10. (S)-3-Methyl-2-oxopentanoic acid <=> L-Isoleucine. L-Isoleucine + 2-Oxoglutarate <=> (S)-3-Methyl-2-oxopentanoic acid + L-Glutamate (R02199, EC 2.6.1.42). Catalysed by branched-chain amino acid aminotransferase: AL755_04385, AL755_15165.

## Reaction sequence 2
1. L-Aspartate => 4-Phospho-L-aspartate. ATP + L-Aspartate <=> ADP + 4-Phospho-L-aspartate (R00480, EC 2.7.2.4). Catalysed by aspartate kinase: AL755_01565.
2. 4-Phospho-L-aspartate => L-Aspartate 4-semialdehyde. L-Aspartate 4-semialdehyde + Orthophosphate + NADP+ <=> 4-Phospho-L-aspartate + NADPH + H+ (R02291, EC 1.2.1.11). Catalysed by aspartate-semialdehyde dehydrogenase: AL755_18970.
3. L-Aspartate 4-semialdehyde => (2S,4S)-4-Hydroxy-2,3,4,5-tetrahydrodipicolinate. L-Aspartate 4-semialdehyde + Pyruvate <=> (2S,4S)-4-Hydroxy-2,3,4,5-tetrahydrodipicolinate + H2O (R10147, EC 4.3.3.7). Catalysed by 4-hydroxy-tetrahydrodipicolinate synthase: AL755_01390, AL755_02360, AL755_07390.
4. (2S,4S)-4-Hydroxy-2,3,4,5-tetrahydrodipicolinate => 2,3,4,5-Tetrahydrodipicolinate. 2,3,4,5-Tetrahydrodipicolinate + NAD+ + H2O <=> (2S,4S)-4-Hydroxy-2,3,4,5-tetrahydrodipicolinate + NADH + H+ (R04198, EC 1.17.1.8). Catalysed by 4-hydroxy-tetrahydrodipicolinate reductase: AL755_07370. Alternatively: 2,3,4,5-Tetrahydrodipicolinate + NADP+ + H2O <=> (2S,4S)-4-Hydroxy-2,3,4,5-tetrahydrodipicolinate + NADPH + H+ (R04199, EC 1.17.1.8). Catalysed by 4-hydroxy-tetrahydrodipicolinate reductase: AL755_07370.
5. 2,3,4,5-Tetrahydrodipicolinate => N-Succinyl-2-L-amino-6-oxoheptanedioate. Succinyl-CoA + 2,3,4,5-Tetrahydrodipicolinate + H2O <=> CoA + N-Succinyl-2-L-amino-6-oxoheptanedioate (R04365, EC 2.3.1.117). Catalysed by 2,3,4,5-tetrahydropyridine-2,6-dicarboxylate N-succinyltransferase: AL755_17255.
6. N-Succinyl-2-L-amino-6-oxoheptanedioate => N-Succinyl-LL-2,6-diaminoheptanedioate. N-Succinyl-LL-2,6-diaminoheptanedioate + 2-Oxoglutarate <=> N-Succinyl-2-L-amino-6-oxoheptanedioate + L-Glutamate (R04475, EC 2.6.1.17). Catalysed by acetylornithine/N-succinyldiaminopimelate aminotransferase: argD (AL755_07695); N-succinyldiaminopimelate aminotransferase: AL755_14830.
7. N-Succinyl-LL-2,6-diaminoheptanedioate => LL-2,6-Diaminoheptanedioate. N-Succinyl-LL-2,6-diaminoheptanedioate + H2O <=> Succinate + LL-2,6-Diaminoheptanedioate (R02734, EC 3.5.1.18). Catalysed by succinyl-diaminopimelate desuccinylase: AL755_17230.
8. LL-2,6-Diaminoheptanedioate <=> meso-2,6-Diaminoheptanedioate (R02735, EC 5.1.1.7). Catalysed by diaminopimelate epimerase: AL755_07455.
9. meso-2,6-Diaminoheptanedioate => L-Lysine. meso-2,6-Diaminoheptanedioate <=> L-Lysine + CO2 (R00451, EC 4.1.1.20). Catalysed by diaminopimelate decarboxylase: AL755_15770.

## Reaction sequence 3 (genes listed for only part of it)
1. L-Aspartate => 4-Phospho-L-aspartate. Reaction R00480 (AL755_01565), as in step 1 of reaction sequence 2.
2. 4-Phospho-L-aspartate => L-Aspartate 4-semialdehyde. Reaction R02291 (AL755_18970), as in step 2 of reaction sequence 2.
3. L-Aspartate 4-semialdehyde => L-Homoserine. L-Homoserine + NAD+ <=> L-Aspartate 4-semialdehyde + NADH + H+ (R01773, EC 1.1.1.3). Catalysed by homoserine dehydrogenase: AL755_09255, AL755_15765. Alternatively: L-Homoserine + NADP+ <=> L-Aspartate 4-semialdehyde + NADPH + H+ (R01775, EC 1.1.1.3). Catalysed by homoserine dehydrogenase: AL755_09255, AL755_15765.
4. L-Homoserine => O-Succinyl-L-homoserine. Succinyl-CoA + L-Homoserine <=> CoA + O-Succinyl-L-homoserine (R01777, EC 2.3.1.46). Catalysed by homoserine O-acetyltransferase/O-succinyltransferase: AL755_06790.
5. O-Succinyl-L-homoserine => L-Cystathionine. O-Succinyl-L-homoserine + L-Cysteine <=> L-Cystathionine + Succinate (R03260, EC 2.5.1.48). Catalysed by cystathionine gamma-synthase: AL755_02625, AL755_19180.
6. From the product of step 3: L-Homoserine => O-Phospho-L-homoserine. ATP + L-Homoserine <=> ADP + O-Phospho-L-homoserine (R01771, EC 2.7.1.39). Catalysed by homoserine kinase: AL755_15755.
7. O-Phospho-L-homoserine => L-Cystathionine. Reaction R13363. No gene is listed for this step.
8. L-Cystathionine => L-Homocysteine. L-Cystathionine + H2O <=> L-Homocysteine + Ammonia + Pyruvate (R01286, EC 4.4.1.13). Catalysed by cysteine-S-conjugate beta-lyase: AL755_07550.
9. L-Homocysteine => L-Methionine. 5-Methyltetrahydropteroyltri-L-glutamate + L-Homocysteine <=> Tetrahydropteroyltri-L-glutamate + L-Methionine (R04405, EC 2.1.1.14). Catalysed by 5-methyltetrahydropteroyltriglutamate--homocysteine methyltransferase: AL755_12760.

## Reaction sequence 4
1. 5-Phospho-alpha-D-ribose 1-diphosphate => 1-(5-Phospho-D-ribosyl)-ATP. 1-(5-Phospho-D-ribosyl)-ATP + Diphosphate <=> ATP + 5-Phospho-alpha-D-ribose 1-diphosphate (R01071, EC 2.4.2.17). Catalysed by ATP phosphoribosyltransferase: AL755_09120.
2. 1-(5-Phospho-D-ribosyl)-ATP => Phosphoribosyl-AMP. 1-(5-Phospho-D-ribosyl)-ATP + H2O <=> Phosphoribosyl-AMP + Diphosphate (R04035, EC 3.6.1.31). Catalysed by phosphoribosyl-ATP pyrophosphohydrolase: hisE (AL755_09115).
3. Phosphoribosyl-AMP => 5-(5-Phospho-D-ribosylaminoformimino)-1-(5-phosphoribosyl)-imidazole-4-carboxamide. Phosphoribosyl-AMP + H2O <=> 5-(5-Phospho-D-ribosylaminoformimino)-1-(5-phosphoribosyl)-imidazole-4-carboxamide (R04037, EC 3.5.4.19). Catalysed by phosphoribosyl-AMP cyclohydrolase: AL755_09150.
4. 5-(5-Phospho-D-ribosylaminoformimino)-1-(5-phosphoribosyl)-imidazole-4-carboxamide <=> N-(5'-Phospho-D-1'-ribulosylformimino)-5-amino-1-(5''-phospho-D-ribosyl)-4-imidazolecarboxamide (R04640, EC 5.3.1.16). Catalysed by phosphoribosyl isomerase A: AL755_07500.
5. N-(5'-Phospho-D-1'-ribulosylformimino)-5-amino-1-(5''-phospho-D-ribosyl)-4-imidazolecarboxamide => D-erythro-1-(Imidazol-4-yl)glycerol 3-phosphate. N-(5'-Phospho-D-1'-ribulosylformimino)-5-amino-1-(5''-phospho-D-ribosyl)-4-imidazolecarboxamide + L-Glutamine <=> D-erythro-1-(Imidazol-4-yl)glycerol 3-phosphate + 1-(5'-Phosphoribosyl)-5-amino-4-imidazolecarboxamide + L-Glutamate (R04558, EC 4.3.2.10). Catalysed by imidazole glycerol-phosphate synthase subunit HisF: AL755_09125; imidazole glycerol-phosphate synthase subunit HisH: AL755_07495.
6. D-erythro-1-(Imidazol-4-yl)glycerol 3-phosphate => 3-(Imidazol-4-yl)-2-oxopropyl phosphate. D-erythro-1-(Imidazol-4-yl)glycerol 3-phosphate <=> 3-(Imidazol-4-yl)-2-oxopropyl phosphate + H2O (R03457, EC 4.2.1.19). Catalysed by imidazoleglycerol-phosphate dehydratase: AL755_07490.
7. 3-(Imidazol-4-yl)-2-oxopropyl phosphate => L-Histidinol phosphate. L-Histidinol phosphate + 2-Oxoglutarate <=> 3-(Imidazol-4-yl)-2-oxopropyl phosphate + L-Glutamate (R03243, EC 2.6.1.9). Catalysed by histidinol-phosphate aminotransferase: AL755_07485, AL755_15020, AL755_21280.
8. L-Histidinol phosphate => L-Histidinol. L-Histidinol phosphate + H2O <=> L-Histidinol + Orthophosphate (R03013, EC 3.1.3.15). Catalysed by histidinol-phosphatase: AL755_16105.
9. L-Histidinol => L-Histidinal. L-Histidinol + NAD+ <=> L-Histidinal + NADH + H+ (R03012, EC 1.1.1.23). Catalysed by histidinol dehydrogenase: AL755_08325.
10. L-Histidinal => L-Histidine. L-Histidinal + H2O + NAD+ <=> L-Histidine + NADH + H+ (R01163, EC 1.1.1.23). Catalysed by histidinol dehydrogenase: AL755_08325.

## Reaction sequence 5 (genes listed for only part of it)
1. Phosphoenolpyruvate + D-Erythrose 4-phosphate => 2-Dehydro-3-deoxy-D-arabino-heptonate 7-phosphate. Phosphoenolpyruvate + D-Erythrose 4-phosphate + H2O <=> 2-Dehydro-3-deoxy-D-arabino-heptonate 7-phosphate + Orthophosphate (R01826, EC 2.5.1.54). Catalysed by 3-deoxy-7-phosphoheptulonate synthase: AL755_08175, AL755_19925.
2. 2-Dehydro-3-deoxy-D-arabino-heptonate 7-phosphate => 3-Dehydroquinate. 2-Dehydro-3-deoxy-D-arabino-heptonate 7-phosphate <=> 3-Dehydroquinate + Orthophosphate (R03083, EC 4.2.3.4). Catalysed by 3-dehydroquinate synthase: AL755_12440.
3. 3-Dehydroquinate => 3-Dehydroshikimate. 3-Dehydroquinate <=> 3-Dehydroshikimate + H2O (R03084, EC 4.2.1.10). Catalysed by 3-dehydroquinate dehydratase II: AL755_20250.
4. 3-Dehydroshikimate => Shikimate. Reaction R02413. No gene is listed for this step.
5. Shikimate => Shikimate 3-phosphate. ATP + Shikimate <=> ADP + Shikimate 3-phosphate (R02412, EC 2.7.1.71). Catalysed by shikimate kinase: AL755_12445.
6. Shikimate 3-phosphate => 5-O-(1-Carboxyvinyl)-3-phosphoshikimate. Phosphoenolpyruvate + Shikimate 3-phosphate <=> Orthophosphate + 5-O-(1-Carboxyvinyl)-3-phosphoshikimate (R03460, EC 2.5.1.19). Catalysed by 3-phosphoshikimate 1-carboxyvinyltransferase: AL755_16095.
7. 5-O-(1-Carboxyvinyl)-3-phosphoshikimate => Chorismate. 5-O-(1-Carboxyvinyl)-3-phosphoshikimate <=> Chorismate + Orthophosphate (R01714, EC 4.2.3.5). Catalysed by chorismate synthase: AL755_12450.

## Reaction sequence 6
1. Glycerone phosphate <=> D-Glyceraldehyde 3-phosphate. D-Glyceraldehyde 3-phosphate <=> Glycerone phosphate (R01015, EC 5.3.1.1). Catalysed by triosephosphate isomerase (TIM): AL755_11390.
2. D-Glyceraldehyde 3-phosphate <=> 3-Phospho-D-glyceroyl phosphate. D-Glyceraldehyde 3-phosphate + Orthophosphate + NAD+ <=> 3-Phospho-D-glyceroyl phosphate + NADH + H+ (R01061, EC 1.2.1.12). Catalysed by glyceraldehyde 3-phosphate dehydrogenase (phosphorylating): AL755_11380, AL755_14065, AL755_14375.
3. 3-Phospho-D-glyceroyl phosphate <=> 3-Phospho-D-glycerate. ATP + 3-Phospho-D-glycerate <=> ADP + 3-Phospho-D-glyceroyl phosphate (R01512, EC 2.7.2.3). Catalysed by phosphoglycerate kinase: pgk (AL755_11385).
4. 3-Phospho-D-glycerate <=> 2-Phospho-D-glycerate. 2-Phospho-D-glycerate <=> 3-Phospho-D-glycerate (R01518, EC 5.4.2.11). Catalysed by 2,3-bisphosphoglycerate-dependent phosphoglycerate mutase: AL755_02640.
5. 2-Phospho-D-glycerate <=> Phosphoenolpyruvate. 2-Phospho-D-glycerate <=> Phosphoenolpyruvate + H2O (R00658, EC 4.2.1.11). Catalysed by enolase 1/2/3: eno (AL755_05615).
6. Phosphoenolpyruvate => Pyruvate. ATP + Pyruvate <=> ADP + Phosphoenolpyruvate (R00200, EC 2.7.1.40). Catalysed by pyruvate kinase: AL755_09210.

## Reaction sequence 7
1. L-Glutamate => N-Acetyl-L-glutamate. Acetyl-CoA + L-Glutamate <=> CoA + N-Acetyl-L-glutamate (R00259, EC 2.3.1.1). Catalysed by amino-acid N-acetyltransferase: AL755_00850; glutamate N-acetyltransferase / amino-acid N-acetyltransferase: AL755_07685; N-acetylglutamate synthase: AL755_12500.
2. N-Acetyl-L-glutamate => N-Acetyl-L-glutamate 5-phosphate. ATP + N-Acetyl-L-glutamate <=> ADP + N-Acetyl-L-glutamate 5-phosphate (R02649, EC 2.7.2.8). Catalysed by acetylglutamate kinase: AL755_07690.
3. N-Acetyl-L-glutamate 5-phosphate => N-Acetyl-L-glutamate 5-semialdehyde. N-Acetyl-L-glutamate 5-semialdehyde + Orthophosphate + NADP+ <=> N-Acetyl-L-glutamate 5-phosphate + NADPH + H+ (R03443, EC 1.2.1.38). Catalysed by N-acetyl-gamma-glutamyl-phosphate reductase: AL755_07680.
4. N-Acetyl-L-glutamate 5-semialdehyde => N-Acetylornithine. N-Acetylornithine + 2-Oxoglutarate <=> N-Acetyl-L-glutamate 5-semialdehyde + L-Glutamate (R02283, EC 2.6.1.11). Catalysed by acetylornithine/N-succinyldiaminopimelate aminotransferase: argD.
5. N-Acetylornithine => L-Ornithine. N-Acetylornithine + L-Glutamate <=> L-Ornithine + N-Acetyl-L-glutamate (R02282, EC 2.3.1.35). Catalysed by glutamate N-acetyltransferase / amino-acid N-acetyltransferase: AL755_07685.

## Reaction sequence 8
1. D-Fructose 6-phosphate + D-Glyceraldehyde 3-phosphate <=> D-Erythrose 4-phosphate + D-Xylulose 5-phosphate (R01067, EC 2.2.1.1). Catalysed by transketolase: AL755_02255, AL755_14000.
2. D-Erythrose 4-phosphate + D-Fructose 6-phosphate <=> Sedoheptulose 7-phosphate + D-Glyceraldehyde 3-phosphate. Sedoheptulose 7-phosphate + D-Glyceraldehyde 3-phosphate <=> D-Erythrose 4-phosphate + D-Fructose 6-phosphate (R08575, EC 2.2.1.2). Catalysed by transaldolase: AL755_02250, AL755_11420, AL755_14005.
3. Sedoheptulose 7-phosphate + D-Glyceraldehyde 3-phosphate <=> D-Ribose 5-phosphate + D-Xylulose 5-phosphate (R01641, EC 2.2.1.1). Catalysed by transketolase: AL755_02255, AL755_14000.
4. D-Xylulose 5-phosphate <=> D-Ribulose 5-phosphate. D-Ribulose 5-phosphate <=> D-Xylulose 5-phosphate (R01529, EC 5.1.3.1). Catalysed by ribulose-phosphate 3-epimerase: AL755_02235, AL755_09080.
5. D-Ribulose 5-phosphate <=> D-Ribose 5-phosphate. D-Ribose 5-phosphate <=> D-Ribulose 5-phosphate (R01056, EC 5.3.1.6). Catalysed by ribose 5-phosphate isomerase B: AL755_02240, AL755_13000.

## Reaction sequence 9
1. D-Ribulose 5-phosphate + Formaldehyde <=> D-arabino-Hex-3-ulose 6-phosphate (R05338, EC 4.1.2.43). Catalysed by 3-hexulose-6-phosphate synthase: AL755_02190, AL755_14010.
2. D-arabino-Hex-3-ulose 6-phosphate <=> D-Fructose 6-phosphate (R05339, EC 5.3.1.27). Catalysed by 6-phospho-3-hexuloisomerase: AL755_02185, AL755_14015.
3. D-Fructose 6-phosphate <=> D-Fructose 1,6-bisphosphate. ATP + D-Fructose 6-phosphate <=> ADP + D-Fructose 1,6-bisphosphate (R00756, EC 2.7.1.11). Catalysed by ATP-dependent phosphofructokinase / diphosphate-dependent phosphofructokinase: AL755_18885.
4. D-Fructose 1,6-bisphosphate <=> D-Glyceraldehyde 3-phosphate. D-Fructose 1,6-bisphosphate <=> Glycerone phosphate + D-Glyceraldehyde 3-phosphate (R01068, EC 4.1.2.13). Catalysed by fructose-bisphosphate aldolase, class II: AL755_01430, AL755_03735, AL755_06740, AL755_17980.

## Reaction sequence 10
1. 3-Phospho-D-glycerate <=> 3-Phosphonooxypyruvate. 3-Phospho-D-glycerate + NAD+ <=> 3-Phosphonooxypyruvate + NADH + H+ (R01513, EC 1.1.1.95). Catalysed by D-3-phosphoglycerate dehydrogenase / 2-oxoglutarate reductase: AL755_15250.
2. 3-Phosphonooxypyruvate <=> O-Phospho-L-serine. O-Phospho-L-serine + 2-Oxoglutarate <=> 3-Phosphonooxypyruvate + L-Glutamate (R04173, EC 2.6.1.52). Catalysed by phosphoserine aminotransferase: AL755_04710.
3. O-Phospho-L-serine => L-Serine. O-Phospho-L-serine + H2O <=> L-Serine + Orthophosphate (R00582, EC 3.1.3.3). Catalysed by phosphoserine phosphatase: AL755_11575.

## Reaction sequence 11
1. Oxaloacetate + Acetyl-CoA => Citrate. Citrate + CoA <=> Acetyl-CoA + H2O + Oxaloacetate (R00351, EC 2.3.3.1, 2.3.3.5). Catalysed by citrate synthase: AL755_17280; 2-methylcitrate synthase: AL755_07925.
2. Citrate => Isocitrate. Citrate <=> cis-Aconitate + H2O (R01325, EC 4.2.1.3). Catalysed by aconitate hydratase: acnA (AL755_08850). Then: Isocitrate <=> cis-Aconitate + H2O (R01900, EC 4.2.1.3). Catalysed by aconitate hydratase: acnA. Alternatively: Citrate <=> Isocitrate (R01324, EC 4.2.1.3). Catalysed by aconitate hydratase: acnA.
3. Isocitrate => 2-Oxoglutarate. Isocitrate + NADP+ <=> Oxalosuccinate + NADPH + H+ (R01899, EC 1.1.1.42). Catalysed by isocitrate dehydrogenase: AL755_05380. Then: Oxalosuccinate <=> 2-Oxoglutarate + CO2 (R00268, EC 1.1.1.42). Catalysed by isocitrate dehydrogenase: AL755_05380. Alternatively: Isocitrate + NADP+ <=> 2-Oxoglutarate + CO2 + NADPH + H+ (R00267, EC 1.1.1.42). Catalysed by isocitrate dehydrogenase: AL755_05380.

## Reaction sequence 12
1. Carbamoyl phosphate + L-Ornithine => L-Citrulline. Carbamoyl phosphate + L-Ornithine <=> Orthophosphate + L-Citrulline (R01398, EC 2.1.3.3). Catalysed by ornithine carbamoyltransferase: AL755_07700.
2. L-Citrulline + L-Aspartate => N-(L-Arginino)succinate. ATP + L-Citrulline + L-Aspartate <=> AMP + Diphosphate + N-(L-Arginino)succinate (R01954, EC 6.3.4.5). Catalysed by argininosuccinate synthase: AL755_07710.
3. N-(L-Arginino)succinate => L-Arginine + Fumarate. N-(L-Arginino)succinate <=> Fumarate + L-Arginine (R01086, EC 4.3.2.1). Catalysed by argininosuccinate lyase: AL755_07715.

## Reaction sequence 13
1. L-Serine => O-Acetyl-L-serine. L-Serine + Acetyl-CoA <=> O-Acetyl-L-serine + CoA (R00586, EC 2.3.1.30). Catalysed by serine O-acetyltransferase: AL755_14405.
2. O-Acetyl-L-serine + Hydrogen sulfide => L-Cysteine. O-Acetyl-L-serine + Hydrogen sulfide <=> L-Cysteine + Acetate (R00897, EC 2.5.1.47). Catalysed by cysteine synthase: AL755_14400, AL755_15910.

## Reaction sequence 14
1. Chorismate => Anthranilate. Chorismate + Ammonia <=> Anthranilate + Pyruvate + H2O (R00985, EC 4.1.3.27). Catalysed by anthranilate synthase component I: AL755_09155. Alternatively: Chorismate + L-Glutamine <=> Anthranilate + Pyruvate + L-Glutamate (R00986, EC 4.1.3.27). Catalysed by anthranilate synthase component I: AL755_09155.
2. Anthranilate => N-(5-Phospho-D-ribosyl)anthranilate. N-(5-Phospho-D-ribosyl)anthranilate + Diphosphate <=> Anthranilate + 5-Phospho-alpha-D-ribose 1-diphosphate (R01073, EC 2.4.2.18). Catalysed by anthranilate phosphoribosyltransferase: AL755_12080.
3. N-(5-Phospho-D-ribosyl)anthranilate <=> 1-(2-Carboxyphenylamino)-1-deoxy-D-ribulose 5-phosphate (R03509, EC 5.3.1.24). Catalysed by phosphoribosylanthranilate isomerase: AL755_17890; phosphoribosyl isomerase A: AL755_07500.
4. 1-(2-Carboxyphenylamino)-1-deoxy-D-ribulose 5-phosphate => Indoleglycerol phosphate. 1-(2-Carboxyphenylamino)-1-deoxy-D-ribulose 5-phosphate <=> Indoleglycerol phosphate + CO2 + H2O (R03508, EC 4.1.1.48). Catalysed by indole-3-glycerol phosphate synthase: AL755_09170.
5. Indoleglycerol phosphate => L-Tryptophan. L-Serine + Indoleglycerol phosphate <=> L-Tryptophan + D-Glyceraldehyde 3-phosphate + H2O (R02722, EC 4.2.1.20). Catalysed by tryptophan synthase alpha chain: AL755_09180; tryptophan synthase beta chain: AL755_09175.

## Reaction sequence 15 (genes listed for only part of it)
1. L-Methionine => S-Adenosyl-L-methionine. Orthophosphate + Diphosphate + S-Adenosyl-L-methionine <=> ATP + L-Methionine + H2O (R00177, EC 2.5.1.6). Catalysed by S-adenosylmethionine synthetase: AL755_12360.
2. S-Adenosyl-L-methionine => S-Adenosyl-L-homocysteine. Reaction R10404. No gene is listed for this step.
3. S-Adenosyl-L-homocysteine => S-Ribosyl-L-homocysteine. S-Adenosyl-L-homocysteine + H2O <=> S-Ribosyl-L-homocysteine + Adenine (R00194, EC 3.2.2.9). Catalysed by adenosylhomocysteine nucleosidase: AL755_10350.
4. S-Ribosyl-L-homocysteine => L-Homocysteine. S-Ribosyl-L-homocysteine <=> (S)-4,5-Dihydroxypentane-2,3-dione + L-Homocysteine (R01291, EC 4.4.1.21). Catalysed by S-ribosylhomocysteine lyase: AL755_10355.
5. L-Homocysteine => L-Cystathionine. Reaction R10305. No gene is listed for this step.
6. L-Cystathionine => L-Cysteine. Reaction R01001. No gene is listed for this step.

## Reaction sequence 16 (genes listed for only part of it)
1. L-Glutamate => L-Glutamyl 5-phosphate. ATP + L-Glutamate <=> ADP + L-Glutamyl 5-phosphate (R00239, EC 2.7.2.11). Catalysed by glutamate 5-kinase: AL755_12865.
2. L-Glutamyl 5-phosphate => L-Glutamate 5-semialdehyde. Reaction R03313. No gene is listed for this step.
3. L-Glutamate 5-semialdehyde => (S)-1-Pyrroline-5-carboxylate. L-Glutamate 5-semialdehyde <=> (S)-1-Pyrroline-5-carboxylate + H2O (R03314). Non-enzymatic.
4. (S)-1-Pyrroline-5-carboxylate => L-Proline. L-Proline + NADP+ <=> (S)-1-Pyrroline-5-carboxylate + NADPH + H+ (R01251, EC 1.5.1.2). Catalysed by pyrroline-5-carboxylate reductase: AL755_19970.

## Further reactions
L-Threonine => 2-Oxobutanoate. L-Threonine <=> 2-Oxobutanoate + Ammonia (R00996, EC 4.3.1.19). Catalysed by threonine dehydratase: AL755_05685, AL755_10955.
O-Phospho-L-homoserine => L-Threonine. O-Phospho-L-homoserine + H2O <=> L-Threonine + Orthophosphate (R01466, EC 4.2.3.1). Catalysed by threonine synthase: AL755_15760.
(R)-2-Methylmalate => 2-Methylmaleate. (R)-2-Methylmalate <=> 2-Methylmaleate + H2O (R03896, EC 4.2.1.35). Catalysed by 3-isopropylmalate/(R)-2-methylmalate dehydratase small subunit: AL755_15100.
2-Methylmaleate => D-erythro-3-Methylmalate. 2-Methylmaleate + H2O <=> D-erythro-3-Methylmalate (R03898, EC 4.2.1.35). Catalysed by 3-isopropylmalate/(R)-2-methylmalate dehydratase small subunit: AL755_15100.
D-erythro-3-Methylmalate => 2-Oxobutanoate. 2-Oxobutanoate + CO2 + NADH + H+ <=> D-erythro-3-Methylmalate + NAD+ (R00994, EC 1.1.1.85). Catalysed by 3-isopropylmalate dehydrogenase: AL755_15170.
Prephenate => Phenylpyruvate. Prephenate <=> Phenylpyruvate + H2O + CO2 (R01373, EC 4.2.1.51). Catalysed by prephenate dehydratase: AL755_00660.
Phenylpyruvate => L-Phenylalanine. L-Phenylalanine + 2-Oxoglutarate <=> Phenylpyruvate + L-Glutamate (R00694, EC 2.6.1.1, 2.6.1.9). Catalysed by aspartate aminotransferase: AL755_18860, AL755_21145; histidinol-phosphate aminotransferase: AL755_07485, AL755_15020, AL755_21280.
Prephenate => 3-(4-Hydroxyphenyl)pyruvate. Prephenate + NAD+ <=> 3-(4-Hydroxyphenyl)pyruvate + CO2 + NADH + H+ (R01728, EC 1.3.1.12). Catalysed by prephenate dehydrogenase: AL755_08035.
3-(4-Hydroxyphenyl)pyruvate => L-Tyrosine. L-Tyrosine + 2-Oxoglutarate <=> 3-(4-Hydroxyphenyl)pyruvate + L-Glutamate (R00734, EC 2.6.1.1, 2.6.1.9). Catalysed by aspartate aminotransferase: AL755_18860, AL755_21145; histidinol-phosphate aminotransferase: AL755_07485, AL755_15020, AL755_21280.
L-Arogenate => L-Phenylalanine. L-Arogenate <=> L-Phenylalanine + H2O + CO2 (R00691, EC 4.2.1.51). Catalysed by prephenate dehydratase: AL755_00660.
L-Serine + L-Homocysteine => L-Cystathionine. L-Serine + L-Homocysteine <=> L-Cystathionine + H2O (R01290, EC 4.2.1.22). Catalysed by cystathionine beta-synthase: AL755_19185.
D-Ribose 5-phosphate => 5-Phospho-alpha-D-ribose 1-diphosphate. ATP + D-Ribose 5-phosphate <=> AMP + 5-Phospho-alpha-D-ribose 1-diphosphate (R01049, EC 2.7.6.1). Catalysed by ribose-phosphate pyrophosphokinase: AL755_06030.
Pyruvate => Oxaloacetate. ATP + Pyruvate + HCO3- <=> ADP + Orthophosphate + Oxaloacetate (R00344, EC 6.4.1.1). Catalysed by pyruvate carboxylase: AL755_08140.
3-Methyl-2-oxobutanoic acid => alpha-Isopropylmalate. alpha-Isopropylmalate + CoA <=> Acetyl-CoA + 3-Methyl-2-oxobutanoic acid + H2O (R01213, EC 2.3.3.13). Catalysed by 2-isopropylmalate synthase: AL755_12180, AL755_13200.
alpha-Isopropylmalate => (2R,3S)-3-Isopropylmalate. (2R,3S)-3-Isopropylmalate <=> alpha-Isopropylmalate (R10170, EC 4.2.1.33). Catalysed by 3-isopropylmalate/(R)-2-methylmalate dehydratase small subunit: AL755_15100.
(2R,3S)-3-Isopropylmalate => 4-Methyl-2-oxopentanoate. (2R,3S)-3-Isopropylmalate + NAD+ <=> 4-Methyl-2-oxopentanoate + CO2 + NADH + H+ (R10052, EC 1.1.1.85). Catalysed by 3-isopropylmalate dehydrogenase: AL755_15170.
L-Aspartate <=> Oxaloacetate. L-Aspartate + 2-Oxoglutarate <=> Oxaloacetate + L-Glutamate (R00355, EC 2.6.1.1). Catalysed by aspartate aminotransferase: AL755_18860, AL755_21145.
L-Aspartate => L-Asparagine. ATP + L-Aspartate + L-Glutamine + H2O <=> AMP + Diphosphate + L-Asparagine + L-Glutamate (R00578, EC 6.3.5.4). Catalysed by asparagine synthase (glutamine-hydrolysing): AL755_12575.
L-Glutamate => L-Glutamine. ATP + L-Glutamate + Ammonia <=> ADP + Orthophosphate + L-Glutamine (R00253, EC 6.3.1.2). Catalysed by glutamine synthetase: AL755_08360, AL755_08625.
L-Glutamine => L-Glutamate. 2 L-Glutamate + NADP+ <=> L-Glutamine + 2-Oxoglutarate + NADPH + H+ (R00114, EC 1.4.1.13). Catalysed by glutamate synthase (NADPH) large chain: AL755_09200; glutamate synthase (NADPH) small chain: gltD (AL755_09205).
L-Threonine <=> Glycine. L-Threonine <=> Glycine + Acetaldehyde (R00751, EC 4.1.2.48). Catalysed by threonine aldolase: AL755_08945.
Glycine <=> L-Serine. 5,10-Methylenetetrahydrofolate + Glycine + H2O <=> Tetrahydrofolate + L-Serine (R00945, EC 2.1.2.1). Catalysed by glycine hydroxymethyltransferase: AL755_05470, AL755_17755.
L-Serine => Pyruvate. L-Serine <=> Pyruvate + Ammonia (R00220, EC 4.3.1.17, 4.3.1.19). Catalysed by L-serine dehydratase: AL755_16160, AL755_17750; threonine dehydratase: AL755_05685, AL755_10955.
2-Oxoglutarate <=> L-Glutamate. L-Alanine + 2-Oxoglutarate <=> Pyruvate + L-Glutamate (R00258, EC 2.6.1.2). Catalysed by alanine-synthesizing transaminase: AL755_11220, AL755_17430.
(S)-1-Pyrroline-5-carboxylate => L-Proline. L-Proline + NAD+ <=> (S)-1-Pyrroline-5-carboxylate + NADH + H+ (R01248, EC 1.5.1.2). Catalysed by pyrroline-5-carboxylate reductase: AL755_19970.
O-Phospho-L-serine => L-Cysteine. O-Phospho-L-serine + Hydrogen sulfide <=> L-Cysteine + Orthophosphate (R07274, EC 2.5.1.47). Catalysed by cysteine synthase: AL755_14400, AL755_15910.
L-Histidinol => L-Histidine. L-Histidinol + 2 NAD+ + H2O <=> L-Histidine + 2 NADH + 2 H+ (R01158, EC 1.1.1.23). Catalysed by histidinol dehydrogenase: AL755_08325.
L-Leucine <=> 4-Methyl-2-oxopentanoate. L-Leucine + 2-Oxoglutarate <=> 4-Methyl-2-oxopentanoate + L-Glutamate (R01090, EC 2.6.1.42). Catalysed by branched-chain amino acid aminotransferase: AL755_04385, AL755_15165.

Name of this pathway: Biosynthesis of amino acids - Arthrobacter sp. ERGS1:01
KEGG pathway are01230
Class: Pathway map

This map presents a modular architecture of the biosynthesis pathways of twenty amino acids, which may be viewed as consisting of the core part and its extensions. The core part is the KEGG module for conversion of three-carbon compounds from glyceraldehyde-3P to pyruvate, together with the pathways around serine and glycine. This KEGG module is the most conserved one in the KEGG MODULE database and is found in almost all the completely sequenced genomes. The extensions are the pathways containing the reaction modules RM001, RM033, RM032, and RM002 for biosynthesis of branched-chain amino acids (left) and basic amino acids (bottom), and the pathways for biosynthesis of histidine and aromatic amino acids (top right). It is interesting to note that the so-called essential amino acids that cannot be synthesized in human and other organisms generally appear in these extensions. Furthermore, the bottom extension of basic amino acids appears to be most divergent containing multiple pathways for lysine biosynthesis and multiple gene sets for arginine biosynthesis.

## Modules complete in this genome
Valine/isoleucine biosynthesis, pyruvate => valine / 2-oxobutanoate => isoleucine (M00019)
Serine biosynthesis, glycerate-3P => serine (M00020)
Cysteine biosynthesis, serine => cysteine (M00021)
Shikimate pathway, phosphoenolpyruvate + erythrose-4P => chorismate (M00022)
Histidine biosynthesis, PRPP => histidine (M00026)
Ornithine biosynthesis, glutamate => ornithine (M00028)
Formaldehyde assimilation, ribulose monophosphate pathway (M00345)
Citrate cycle, first carbon oxidation, oxaloacetate => 2-oxoglutarate (M00010)
Glycolysis, core module involving three-carbon compounds (M00002)
PRPP biosynthesis, ribose-5P => PRPP (M00005)
Pentose phosphate pathway, non-oxidative phase, fructose-6P => ribose-5P (M00007)
Lysine biosynthesis, succinyl-DAP pathway, aspartate => lysine (M00016)
Methionine biosynthesis, aspartate => homoserine => methionine (M00017)
Threonine biosynthesis, aspartate => homoserine => threonine (M00018)
Isoleucine biosynthesis, threonine => 2-oxobutanoate => isoleucine (M00570)
Arginine biosynthesis, ornithine => arginine (M00844)
